One subsystem of AGORA2 Escherichia coli P0304816 1, a genome-scale metabolic model of Escherichia coli P0304816 1, version 2.01: 1146 reactions (part 6 of 6).

967. SCH 57871 Glucuronide diffusion extracellular to periplasm
   SCH 57871 Glucuronide [extracellular space] <-> SCH 57871 Glucuronide [periplasm]

968. Glucuronate transport in via proton symport SCH 57871 Glucuronide, periplasmatic
   proton [periplasm] + SCH 57871 Glucuronide [periplasm] -> proton [cytosol] + SCH 57871 Glucuronide [cytosol]

969. beta-glucuronidase reaction product export SCH 57871, periplasmatic
   SCH 57871 [cytosol] -> SCH 57871 [periplasm]

970. SCH 57871 diffusion extracellular to periplasm
   SCH 57871 [extracellular space] <-> SCH 57871 [periplasm]

971. selenite diffusion extracellular to periplasm
   selenite [extracellular space] <-> selenite [periplasm]

972. selenate diffusion extracellular to periplasm
   selenate [extracellular space] <-> selenate [periplasm]

973. D-serine diffusion extracellular to periplasm
   D-serine [extracellular space] <-> D-serine [periplasm]

974. d_Serine transport via proton symport, periplasmatic
   proton [periplasm] + D-serine [periplasm] <-> proton [cytosol] + D-serine [cytosol]

975. L-serine diffusion extracellular to periplasm
   L-serine [extracellular space] <-> L-serine [periplasm]

976. Major Facilitator (Mfs) Tcdb:2.A.18.8.1, periplasmatic
   proton [periplasm] + L-serine [periplasm] -> proton [cytosol] + L-serine [cytosol]

977. Major Facilitator (Mfs) Tcdb:2.A.1.44.1, periplasmatic
   L-serine [periplasm] <-> L-serine [cytosol]

978. Nw 1689 Acyl Glucuronide diffusion extracellular to periplasm
   Nw 1689 Acyl Glucuronide [extracellular space] <-> Nw 1689 Acyl Glucuronide [periplasm]

979. Glucuronate transport in via proton symport Nw 1689 Acyl Glucuronide, periplasmatic
   proton [periplasm] + Nw 1689 Acyl Glucuronide [periplasm] -> proton [cytosol] + Nw 1689 Acyl Glucuronide [cytosol]

980. beta-glucuronidase reaction product export Nw 1689 (N-Dealkylated Safinamide), periplasmatic
   Nw 1689 (N-Dealkylated Safinamide) [cytosol] -> Nw 1689 (N-Dealkylated Safinamide) [periplasm]

981. Nw 1689 (N-Dealkylated Safinamide) diffusion extracellular to periplasm
   Nw 1689 (N-Dealkylated Safinamide) [extracellular space] <-> Nw 1689 (N-Dealkylated Safinamide) [periplasm]

982. Sulfathiazole Glucuronide diffusion extracellular to periplasm
   Sulfathiazole Glucuronide [extracellular space] <-> Sulfathiazole Glucuronide [periplasm]

983. Glucuronate transport in via proton symport Sulfathiazole Glucuronide, periplasmatic
   proton [periplasm] + Sulfathiazole Glucuronide [periplasm] -> proton [cytosol] + Sulfathiazole Glucuronide [cytosol]

984. beta-glucuronidase reaction product export Sulfathiazole, periplasmatic
   Sulfathiazole [cytosol] -> Sulfathiazole [periplasm]

985. Sulfathiazole diffusion extracellular to periplasm
   Sulfathiazole [extracellular space] <-> Sulfathiazole [periplasm]

986. Siroheme diffusion extracellular to periplasm
   Siroheme [extracellular space] <-> Siroheme [periplasm]

987. Siroheme transport via ABC system, periplasmatic
   ATP [cytosol] + Water [cytosol] + Siroheme [periplasm] -> ADP [cytosol] + proton [cytosol] + hydrogenphosphate [cytosol] + Siroheme [cytosol]

988. simvastatin-acyl-glucuronide diffusion extracellular to periplasm
   simvastatin-acyl-glucuronide [extracellular space] <-> simvastatin-acyl-glucuronide [periplasm]

989. Glucuronate transport in via proton symport simvastatin-acyl-glucuronide, periplasmatic
   proton [periplasm] + simvastatin-acyl-glucuronide [periplasm] -> proton [cytosol] + simvastatin-acyl-glucuronide [cytosol]

990. 2-Sulfamoylacetylphenol Glucuronide diffusion extracellular to periplasm
   2-Sulfamoylacetylphenol Glucuronide [extracellular space] <-> 2-Sulfamoylacetylphenol Glucuronide [periplasm]

991. Glucuronate transport in via proton symport 2-Sulfamoylacetylphenol Glucuronide, periplasmatic
   proton [periplasm] + 2-Sulfamoylacetylphenol Glucuronide [periplasm] -> proton [cytosol] + 2-Sulfamoylacetylphenol Glucuronide [cytosol]

992. beta-glucuronidase reaction product export 2-Sulfamoylacetylphenol, periplasmatic
   2-Sulfamoylacetylphenol [cytosol] -> 2-Sulfamoylacetylphenol [periplasm]

993. 2-Sulfamoylacetylphenol diffusion extracellular to periplasm
   2-Sulfamoylacetylphenol [extracellular space] <-> 2-Sulfamoylacetylphenol [periplasm]

994. beta-glucuronidase reaction product export simvastatin dihydroxy acid form, periplasmatic
   simvastatin dihydroxy acid form [cytosol] -> simvastatin dihydroxy acid form [periplasm]

995. simvastatin dihydroxy acid form diffusion extracellular to periplasm
   simvastatin dihydroxy acid form [extracellular space] <-> simvastatin dihydroxy acid form [periplasm]

996. SN38 glucuronide diffusion extracellular to periplasm
   SN38 glucuronide [extracellular space] <-> SN38 glucuronide [periplasm]

997. Glucuronate transport in via proton symport SN38 glucuronide, periplasmatic
   proton [periplasm] + SN38 glucuronide [periplasm] -> proton [cytosol] + SN38 glucuronide [cytosol]

998. beta-glucuronidase reaction product export SN-38 (active metabolite of irinotecan), periplasmatic
   SN-38 [cytosol] -> SN-38 [periplasm]

999. SN-38 diffusion extracellular to periplasm
   SN-38 [extracellular space] <-> SN-38 [periplasm]

1000. sulfate diffusion extracellular to periplasm
   sulfate [extracellular space] <-> sulfate [periplasm]

1001. sulfate transport in via proton symport, periplasmatic
   proton [periplasm] + sulfate [periplasm] <-> proton [cytosol] + sulfate [cytosol]

1002. sulfate transport via ABC system, periplasmatic, EC 3.6.3.25
   ATP [cytosol] + Water [cytosol] + sulfate [periplasm] -> ADP [cytosol] + proton [cytosol] + hydrogenphosphate [cytosol] + sulfate [cytosol]

1003. Spermidine diffusion extracellular to periplasm
   Spermidine [extracellular space] <-> Spermidine [periplasm]

1004. spermidine transport via ABC system, periplasmatic, EC 3.6.3.31
   ATP [cytosol] + Water [cytosol] + Spermidine [periplasm] -> ADP [cytosol] + proton [cytosol] + hydrogenphosphate [cytosol] + Spermidine [cytosol]

1005. Sulfinpyrazone Glucuronide diffusion extracellular to periplasm
   Sulfinpyrazone Glucuronide [extracellular space] <-> Sulfinpyrazone Glucuronide [periplasm]

1006. Glucuronate transport in via proton symport Sulfinpyrazone Glucuronide, periplasmatic
   proton [periplasm] + Sulfinpyrazone Glucuronide [periplasm] -> proton [cytosol] + Sulfinpyrazone Glucuronide [cytosol]

1007. Sulfinpyrazone Sulfone Glucuronide diffusion extracellular to periplasm
   Sulfinpyrazone Sulfone Glucuronide [extracellular space] <-> Sulfinpyrazone Sulfone Glucuronide [periplasm]

1008. Glucuronate transport in via proton symport Sulfinpyrazone Sulfone Glucuronide, periplasmatic
   proton [periplasm] + Sulfinpyrazone Sulfone Glucuronide [periplasm] -> proton [cytosol] + Sulfinpyrazone Sulfone Glucuronide [cytosol]

1009. beta-glucuronidase reaction product export Sulfinpyrazone Sulfone, periplasmatic
   Sulfinpyrazone Sulfone [cytosol] -> Sulfinpyrazone Sulfone [periplasm]

1010. Sulfinpyrazone Sulfone diffusion extracellular to periplasm
   Sulfinpyrazone Sulfone [extracellular space] <-> Sulfinpyrazone Sulfone [periplasm]

1011. beta-glucuronidase reaction product export Sulfinpyrazone, periplasmatic
   Sulfinpyrazone [cytosol] -> Sulfinpyrazone [periplasm]

1012. Sulfinpyrazone diffusion extracellular to periplasm
   Sulfinpyrazone [extracellular space] <-> Sulfinpyrazone [periplasm]

1013. Sitagliptin M3 (Ether Glucuronide Conjugate Of A Hydroxylated Derivative) diffusion extracellular to periplasm
   Sitagliptin M3 (Ether Glucuronide Conjugate Of A Hydroxylated Derivative) [extracellular space] <-> Sitagliptin M3 (Ether Glucuronide Conjugate Of A Hydroxylated Derivative) [periplasm]

1014. Glucuronate transport in via proton symport Sitagliptin M3 (Ether Glucuronide Conjugate Of A Hydroxylated Derivative), periplasm... <Preview truncated at 128 characters>
   proton [periplasm] + Sitagliptin M3 (Ether Glucuronide Conjugate Of A Hydroxylated Derivative) [periplasm] -> proton [cytosol] + Sitagliptin M3 (Ether Glucuronide Conjugate Of A Hydroxylated Derivative) [cytosol]

1015. Sitagliptin M4 (N-Carbomyl Glucuronide Conjugate) diffusion extracellular to periplasm
   Sitagliptin M4 (N-Carbomyl Glucuronide Conjugate) [extracellular space] <-> Sitagliptin M4 (N-Carbomyl Glucuronide Conjugate) [periplasm]

1016. Glucuronate transport in via proton symport Sitagliptin M4 (N-Carbomyl Glucuronide Conjugate), periplasmatic
   proton [periplasm] + Sitagliptin M4 (N-Carbomyl Glucuronide Conjugate) [periplasm] -> proton [cytosol] + Sitagliptin M4 (N-Carbomyl Glucuronide Conjugate) [cytosol]

1017. beta-glucuronidase reaction product export Sitagliptin, periplasmatic
   Sitagliptin [cytosol] -> Sitagliptin [periplasm]

1018. Sitagliptin diffusion extracellular to periplasm
   Sitagliptin [extracellular space] <-> Sitagliptin [periplasm]

1019. Sucrose diffusion extracellular to periplasm
   Sucrose [extracellular space] <-> Sucrose [periplasm]

1020. sucrose transport via PEP:Pyr PTS, periplasmatic
   Phosphoenolpyruvate [cytosol] + Sucrose [periplasm] -> Pyruvate [cytosol] + Sucrose 6-phosphate [cytosol]

1021. sulfoacetate diffusion extracellular to periplasm
   sulfoacetate [extracellular space] <-> sulfoacetate [periplasm]

1022. sulfoacetate transport via ABC system, periplasmatic
   ATP [cytosol] + Water [cytosol] + sulfoacetate [periplasm] -> ADP [cytosol] + proton [cytosol] + hydrogenphosphate [cytosol] + sulfoacetate [cytosol]

1023. S-4-Hydroxywarfarin Glucuronate diffusion extracellular to periplasm
   S-4-Hydroxywarfarin Glucuronate [extracellular space] <-> S-4-Hydroxywarfarin Glucuronate [periplasm]

1024. Glucuronate transport in via proton symport S-4-Hydroxywarfarin Glucuronate, periplasmatic
   S-4-Hydroxywarfarin Glucuronate [periplasm] + proton [periplasm] -> S-4-Hydroxywarfarin Glucuronate [cytosol] + proton [cytosol]

1025. beta-glucuronidase reaction product export S-4-Hydroxywarfarin, periplasmatic
   S-4-Hydroxywarfarin [cytosol] -> S-4-Hydroxywarfarin [periplasm]

1026. S-4-Hydroxywarfarin diffusion extracellular to periplasm
   S-4-Hydroxywarfarin [extracellular space] <-> S-4-Hydroxywarfarin [periplasm]

1027. S-6-Hydroxywarfarin Glucuronate diffusion extracellular to periplasm
   S-6-Hydroxywarfarin Glucuronate [extracellular space] <-> S-6-Hydroxywarfarin Glucuronate [periplasm]

1028. Glucuronate transport in via proton symport S-6-Hydroxywarfarin Glucuronate, periplasmatic
   S-6-Hydroxywarfarin Glucuronate [periplasm] + proton [periplasm] -> S-6-Hydroxywarfarin Glucuronate [cytosol] + proton [cytosol]

1029. beta-glucuronidase reaction product export S-6-Hydroxywarfarin, periplasmatic
   S-6-Hydroxywarfarin [cytosol] -> S-6-Hydroxywarfarin [periplasm]

1030. S-6-Hydroxywarfarin diffusion extracellular to periplasm
   S-6-Hydroxywarfarin [extracellular space] <-> S-6-Hydroxywarfarin [periplasm]

1031. D-Tagaturonate diffusion extracellular to periplasm
   D-Tagaturonate [extracellular space] <-> D-Tagaturonate [periplasm]

1032. D-Tagaturonate transport via ABC system, periplasmatic
   ATP [cytosol] + Water [cytosol] + D-Tagaturonate [periplasm] -> ADP [cytosol] + proton [cytosol] + hydrogenphosphate [cytosol] + D-Tagaturonate [cytosol]

1033. N-(2-Methyl-3-Chlorophenyl)-Anthranilic Acid diffusion extracellular to periplasm
   N-(2-Methyl-3-Chlorophenyl)-Anthranilic Acid [extracellular space] <-> N-(2-Methyl-3-Chlorophenyl)-Anthranilic Acid [periplasm]

1034. Glucuronate transport in via proton symport N-(2-Methyl-3-Chlorophenyl)-Anthranilic Acid, periplasmatic
   proton [periplasm] + N-(2-Methyl-3-Chlorophenyl)-Anthranilic Acid [periplasm] -> proton [cytosol] + N-(2-Methyl-3-Chlorophenyl)-Anthranilic Acid [cytosol]

1035. Taurine diffusion extracellular to periplasm
   Taurine [extracellular space] <-> Taurine [periplasm]

1036. taurine transport via ABC system, periplasmatic, EC 3.6.3.36
   ATP [cytosol] + Water [cytosol] + Taurine [periplasm] -> ADP [cytosol] + proton [cytosol] + hydrogenphosphate [cytosol] + Taurine [cytosol]

1037. Troglitazone Glucuronide diffusion extracellular to periplasm
   Troglitazone Glucuronide [extracellular space] <-> Troglitazone Glucuronide [periplasm]

1038. Glucuronate transport in via proton symport Troglitazone Glucuronide, periplasmatic
   proton [periplasm] + Troglitazone Glucuronide [periplasm] -> proton [cytosol] + Troglitazone Glucuronide [cytosol]

1039. beta-glucuronidase reaction product export Troglitazone, periplasmatic
   Troglitazone [cytosol] -> Troglitazone [periplasm]

1040. Troglitazone diffusion extracellular to periplasm
   Troglitazone [extracellular space] <-> Troglitazone [periplasm]

1041. Tetrahydrofolate secretion, periplasmatic
   5,6,7,8-Tetrahydrofolate [cytosol] -> 5,6,7,8-Tetrahydrofolate [periplasm]

1042. 5,6,7,8-Tetrahydrofolate diffusion extracellular to periplasm
   5,6,7,8-Tetrahydrofolate [extracellular space] <-> 5,6,7,8-Tetrahydrofolate [periplasm]

1043. Thiamin diffusion extracellular to periplasm
   Thiamin [extracellular space] <-> Thiamin [periplasm]

1044. thiamine transport via ABC system, periplasmatic
   ATP [cytosol] + Water [cytosol] + Thiamin [periplasm] -> ADP [cytosol] + proton [cytosol] + hydrogenphosphate [cytosol] + Thiamin [cytosol]

1045. Thiamine export via diffusion, periplasmatic
   Thiamin [cytosol] -> Thiamin [periplasm]

1046. L-threonine diffusion extracellular to periplasm
   L-threonine [extracellular space] <-> L-threonine [periplasm]

1047. L-threonine reversible transport via proton symport, periplasmatic
   proton [periplasm] + L-threonine [periplasm] <-> proton [cytosol] + L-threonine [cytosol]

1048. beta-glucuronidase reaction product export thiomethyl-sulphoxide-conjugate-acetaminophen, periplasmatic
   thiomethyl-sulphoxide-conjugate-acetaminophen [cytosol] -> thiomethyl-sulphoxide-conjugate-acetaminophen [periplasm]

1049. thiomethyl-sulphoxide-conjugate-acetaminophen diffusion extracellular to periplasm
   thiomethyl-sulphoxide-conjugate-acetaminophen [extracellular space] <-> thiomethyl-sulphoxide-conjugate-acetaminophen [periplasm]

1050. Thymidine diffusion extracellular to periplasm
   Thymidine [extracellular space] <-> Thymidine [periplasm]

1051. Thymidine Transport in via Proton Symport Reversible, periplasmatic
   proton [periplasm] + Thymidine [periplasm] <-> proton [cytosol] + Thymidine [cytosol]

1052. Thymidine Transport in via Sodium Symport, periplasmatic
   Sodium [periplasm] + Thymidine [periplasm] -> Sodium [cytosol] + Thymidine [cytosol]

1053. beta-glucuronidase reaction product export Tolfenamic Acid 1A, periplasmatic
   Tolfenamic Acid 1A [cytosol] -> Tolfenamic Acid 1A [periplasm]

1054. Tolfenamic Acid 1A diffusion extracellular to periplasm
   Tolfenamic Acid 1A [extracellular space] <-> Tolfenamic Acid 1A [periplasm]

1055. beta-glucuronidase reaction product export Tolfenamic Acid 1B, periplasmatic
   Tolfenamic Acid 1B [cytosol] -> Tolfenamic Acid 1B [periplasm]

1056. Tolfenamic Acid 1B diffusion extracellular to periplasm
   Tolfenamic Acid 1B [extracellular space] <-> Tolfenamic Acid 1B [periplasm]

1057. beta-glucuronidase reaction product export Tolfenamic Acid 1X, periplasmatic
   Tolfenamic Acid 1X [cytosol] -> Tolfenamic Acid 1X [periplasm]

1058. Tolfenamic Acid 1X diffusion extracellular to periplasm
   Tolfenamic Acid 1X [extracellular space] <-> Tolfenamic Acid 1X [periplasm]

1059. beta-glucuronidase reaction product export Tolfenamic Acid 2A, periplasmatic
   Tolfenamic Acid 2A [cytosol] -> Tolfenamic Acid 2A [periplasm]

1060. Tolfenamic Acid 2A diffusion extracellular to periplasm
   Tolfenamic Acid 2A [extracellular space] <-> Tolfenamic Acid 2A [periplasm]

1061. beta-glucuronidase reaction product export Tolfenamic Acid 2, periplasmatic
   Tolfenamic Acid 2 [cytosol] -> Tolfenamic Acid 2 [periplasm]

1062. Tolfenamic Acid 2 diffusion extracellular to periplasm
   Tolfenamic Acid 2 [extracellular space] <-> Tolfenamic Acid 2 [periplasm]

1063. beta-glucuronidase reaction product export Tolfenamic Acid 3, periplasmatic
   Tolfenamic Acid 3 [cytosol] -> Tolfenamic Acid 3 [periplasm]

1064. Tolfenamic Acid 3 diffusion extracellular to periplasm
   Tolfenamic Acid 3 [extracellular space] <-> Tolfenamic Acid 3 [periplasm]

1065. beta-glucuronidase reaction product export Tolfenamic Acid 4, periplasmatic
   Tolfenamic Acid 4 [cytosol] -> Tolfenamic Acid 4 [periplasm]

1066. Tolfenamic Acid 4 diffusion extracellular to periplasm
   Tolfenamic Acid 4 [extracellular space] <-> Tolfenamic Acid 4 [periplasm]

1067. N-(2-Hydroxymethyl-3-Chlorophenyl)-Anthranilic Acid  diffusion extracellular to periplasm
   N-(2-Hydroxymethyl-3-Chlorophenyl)-Anthranilic Acid [extracellular space] <-> N-(2-Hydroxymethyl-3-Chlorophenyl)-Anthranilic Acid [periplasm]

1068. Glucuronate transport in via proton symport N-(2-Hydroxymethyl-3-Chlorophenyl)-Anthranilic Acid, periplasmatic
   proton [periplasm] + N-(2-Hydroxymethyl-3-Chlorophenyl)-Anthranilic Acid [periplasm] -> proton [cytosol] + N-(2-Hydroxymethyl-3-Chlorophenyl)-Anthranilic Acid [cytosol]

1069. N-(2-Hydroxymethyl-3-Chloro-4-Hydroxyphenyl)-Anthranilic Acid  diffusion extracellular to periplasm
   N-(2-Hydroxymethyl-3-Chloro-4-Hydroxyphenyl)-Anthranilic Acid [extracellular space] <-> N-(2-Hydroxymethyl-3-Chloro-4-Hydroxyphenyl)-Anthranilic Acid [periplasm]

1070. Glucuronate transport in via proton symport N-(2-Hydroxymethyl-3-Chloro-4-Hydroxyphenyl)-Anthranilic Acid, periplasmatic
   proton [periplasm] + N-(2-Hydroxymethyl-3-Chloro-4-Hydroxyphenyl)-Anthranilic Acid [periplasm] -> proton [cytosol] + N-(2-Hydroxymethyl-3-Chloro-4-Hydroxyphenyl)-Anthranilic Acid [cytosol]

1071. N-(2-Formyl-3-Chlorophenyl) Anthranilic Acid  diffusion extracellular to periplasm
   N-(2-Formyl-3-Chlorophenyl) Anthranilic Acid [extracellular space] <-> N-(2-Formyl-3-Chlorophenyl) Anthranilic Acid [periplasm]

1072. Glucuronate transport in via proton symport N-(2-Formyl-3-Chlorophenyl) Anthranilic Acid, periplasmatic
   proton [periplasm] + N-(2-Formyl-3-Chlorophenyl) Anthranilic Acid [periplasm] -> proton [cytosol] + N-(2-Formyl-3-Chlorophenyl) Anthranilic Acid [cytosol]

1073. Tolfenamic Acid M4A diffusion extracellular to periplasm
   Tolfenamic Acid M4A [extracellular space] <-> Tolfenamic Acid M4A [periplasm]

1074. Glucuronate transport in via proton symport Tolfenamic Acid M4A, periplasmatic
   proton [periplasm] + Tolfenamic Acid M4A [periplasm] -> proton [cytosol] + Tolfenamic Acid M4A [cytosol]

1075. N-(2-Methyl-3- Chloro-4-Hydroxyphenyl)-Anthranilic Acid  diffusion extracellular to periplasm
   N-(2-Methyl-3- Chloro-4-Hydroxyphenyl)-Anthranilic Acid [extracellular space] <-> N-(2-Methyl-3- Chloro-4-Hydroxyphenyl)-Anthranilic Acid [periplasm]

1076. Glucuronate transport in via proton symport N-(2-Methyl-3- Chloro-4-Hydroxyphenyl)-Anthranilic Acid, periplasmatic
   proton [periplasm] + N-(2-Methyl-3- Chloro-4-Hydroxyphenyl)-Anthranilic Acid [periplasm] -> proton [cytosol] + N-(2-Methyl-3- Chloro-4-Hydroxyphenyl)-Anthranilic Acid [cytosol]

1077. Tolfenamic Acid M5A diffusion extracellular to periplasm
   Tolfenamic Acid M5A [extracellular space] <-> Tolfenamic Acid M5A [periplasm]

1078. Glucuronate transport in via proton symport Tolfenamic Acid M5A, periplasmatic
   proton [periplasm] + Tolfenamic Acid M5A [periplasm] -> proton [cytosol] + Tolfenamic Acid M5A [cytosol]

1079. Tolfenamic Acid M5B diffusion extracellular to periplasm
   Tolfenamic Acid M5B [extracellular space] <-> Tolfenamic Acid M5B [periplasm]

1080. Glucuronate transport in via proton symport Tolfenamic Acid M5B, periplasmatic
   proton [periplasm] + Tolfenamic Acid M5B [periplasm] -> proton [cytosol] + Tolfenamic Acid M5B [cytosol]

1081. N-(2-Methyl-3-Chloro-5-Hydroxyphenyl)-Anthranilic Acid  diffusion extracellular to periplasm
   N-(2-Methyl-3-Chloro-5-Hydroxyphenyl)-Anthranilic Acid [extracellular space] <-> N-(2-Methyl-3-Chloro-5-Hydroxyphenyl)-Anthranilic Acid [periplasm]

1082. Glucuronate transport in via proton symport N-(2-Methyl-3-Chloro-5-Hydroxyphenyl)-Anthranilic Acid, periplasmatic
   proton [periplasm] + N-(2-Methyl-3-Chloro-5-Hydroxyphenyl)-Anthranilic Acid [periplasm] -> proton [cytosol] + N-(2-Methyl-3-Chloro-5-Hydroxyphenyl)-Anthranilic Acid [cytosol]

1083. beta-glucuronidase reaction product export N-(2-Methyl-3-Chloro-5-Hydroxyphenyl)-Anthranilic Acid, periplasmatic
   N-(2-Methyl-3-Chloro-5-Hydroxyphenyl)-Anthranilic Acid [cytosol] -> N-(2-Methyl-3-Chloro-5-Hydroxyphenyl)-Anthranilic Acid [periplasm]

1084. N-(2-Carboxy-3-Chlorophenyl)-Anthranilic Acid  diffusion extracellular to periplasm
   N-(2-Carboxy-3-Chlorophenyl)-Anthranilic Acid [extracellular space] <-> N-(2-Carboxy-3-Chlorophenyl)-Anthranilic Acid [periplasm]

1085. Glucuronate transport in via proton symport N-(2-Carboxy-3-Chlorophenyl)-Anthranilic Acid, periplasmatic
   proton [periplasm] + N-(2-Carboxy-3-Chlorophenyl)-Anthranilic Acid [periplasm] -> proton [cytosol] + N-(2-Carboxy-3-Chlorophenyl)-Anthranilic Acid [cytosol]

1086. N-(2-Methyl-3-Chloro-4-Metoxyphenyl)-Anthranilic Acid  diffusion extracellular to periplasm
   N-(2-Methyl-3-Chloro-4-Metoxyphenyl)-Anthranilic Acid [extracellular space] <-> N-(2-Methyl-3-Chloro-4-Metoxyphenyl)-Anthranilic Acid [periplasm]

1087. Glucuronate transport in via proton symport N-(2-Methyl-3-Chloro-4-Metoxyphenyl)-Anthranilic Acid, periplasmatic
   proton [periplasm] + N-(2-Methyl-3-Chloro-4-Metoxyphenyl)-Anthranilic Acid [periplasm] -> proton [cytosol] + N-(2-Methyl-3-Chloro-4-Metoxyphenyl)-Anthranilic Acid [cytosol]

1088. beta-glucuronidase reaction product export Tolfenamic Acid, periplasmatic
   Tolfenamic Acid [cytosol] -> Tolfenamic Acid [periplasm]

1089. Tolfenamic Acid diffusion extracellular to periplasm
   Tolfenamic Acid [extracellular space] <-> Tolfenamic Acid [periplasm]

1090. Telmisartan Glucuronide diffusion extracellular to periplasm
   Telmisartan Glucuronide [extracellular space] <-> Telmisartan Glucuronide [periplasm]

1091. Glucuronate transport in via proton symport Telmisartan Glucuronide, periplasmatic
   proton [periplasm] + Telmisartan Glucuronide [periplasm] -> proton [cytosol] + Telmisartan Glucuronide [cytosol]

1092. beta-glucuronidase reaction product export Telmisartan, periplasmatic
   Telmisartan [cytosol] -> Telmisartan [periplasm]

1093. Telmisartan diffusion extracellular to periplasm
   Telmisartan [extracellular space] <-> Telmisartan [periplasm]

1094. beta-glucuronidase reaction product export thiomethyl-conjugate-acetaminophen, periplasmatic
   thiomethyl-conjugate-acetaminophen [cytosol] -> thiomethyl-conjugate-acetaminophen [periplasm]

1095. thiomethyl-conjugate-acetaminophen diffusion extracellular to periplasm
   thiomethyl-conjugate-acetaminophen [extracellular space] <-> thiomethyl-conjugate-acetaminophen [periplasm]

1096. Trimethylamine N-oxide diffusion extracellular to periplasm
   Trimethylamine N-oxide [extracellular space] <-> Trimethylamine N-oxide [periplasm]

1097. trimethylamine diffusion extracellular to periplasm
   trimethylamine [extracellular space] <-> trimethylamine [periplasm]

1098. Tolcapone N-Acetyl Amino Glucuronide diffusion extracellular to periplasm
   Tolcapone N-Acetyl Amino Glucuronide [extracellular space] <-> Tolcapone N-Acetyl Amino Glucuronide [periplasm]

1099. Glucuronate transport in via proton symport Tolcapone N-Acetyl Amino Glucuronide, periplasmatic
   proton [periplasm] + Tolcapone N-Acetyl Amino Glucuronide [periplasm] -> proton [cytosol] + Tolcapone N-Acetyl Amino Glucuronide [cytosol]

1100. beta-glucuronidase reaction product export Tolcapone N-Acetyl Amino Metabolite, periplasmatic
   Tolcapone N-Acetyl Amino Metabolite [cytosol] -> Tolcapone N-Acetyl Amino Metabolite [periplasm]

1101. Tolcapone N-Acetyl Amino Metabolite diffusion extracellular to periplasm
   Tolcapone N-Acetyl Amino Metabolite [extracellular space] <-> Tolcapone N-Acetyl Amino Metabolite [periplasm]

1102. Tolcapone Amine Glucuronide diffusion extracellular to periplasm
   Tolcapone Amine Glucuronide [extracellular space] <-> Tolcapone Amine Glucuronide [periplasm]

1103. Glucuronate transport in via proton symport Tolcapone Amine Glucuronide, periplasmatic
   proton [periplasm] + Tolcapone Amine Glucuronide [periplasm] -> proton [cytosol] + Tolcapone Amine Glucuronide [cytosol]

1104. beta-glucuronidase reaction product export Tolcapone Amine Derivative, periplasmatic
   Tolcapone Amine Derivative [cytosol] -> Tolcapone Amine Derivative [periplasm]

1105. Tolcapone Amine Derivative diffusion extracellular to periplasm
   Tolcapone Amine Derivative [extracellular space] <-> Tolcapone Amine Derivative [periplasm]

1106. Tolcapone 3-Beta-D-Glucuronide diffusion extracellular to periplasm
   Tolcapone 3-Beta-D-Glucuronide [extracellular space] <-> Tolcapone 3-Beta-D-Glucuronide [periplasm]

1107. Glucuronate transport in via proton symport Tolcapone 3-Beta-D-Glucuronide, periplasmatic
   proton [periplasm] + Tolcapone 3-Beta-D-Glucuronide [periplasm] -> proton [cytosol] + Tolcapone 3-Beta-D-Glucuronide [cytosol]

1108. beta-glucuronidase reaction product export Tolcapone?Ñ?è, periplasmatic
   Tolcapone [cytosol] -> Tolcapone [periplasm]

1109. Tolcapone?Ñ?è diffusion extracellular to periplasm
   Tolcapone [extracellular space] <-> Tolcapone [periplasm]

1110. beta-glucuronidase reaction product export Tempol Hydroxylamine, periplasmatic
   Tempol Hydroxylamine [cytosol] -> Tempol Hydroxylamine [periplasm]

1111. Tempol Hydroxylamine diffusion extracellular to periplasm
   Tempol Hydroxylamine [extracellular space] <-> Tempol Hydroxylamine [periplasm]

1112. Tempol 1-O-Glucuronide And 4-O-Glucoside diffusion extracellular to periplasm
   Tempol 1-O-Glucuronide And 4-O-Glucoside [extracellular space] <-> Tempol 1-O-Glucuronide And 4-O-Glucoside [periplasm]

1113. Glucuronate transport in via proton symport Tempol 1-O-Glucuronide And 4-O-Glucoside, periplasmatic
   proton [periplasm] + Tempol 1-O-Glucuronide And 4-O-Glucoside [periplasm] -> proton [cytosol] + Tempol 1-O-Glucuronide And 4-O-Glucoside [cytosol]

1114. Tempol 4-O-Glucuronide diffusion extracellular to periplasm
   Tempol 4-O-Glucuronide [extracellular space] <-> Tempol 4-O-Glucuronide [periplasm]

1115. Glucuronate transport in via proton symport Tempol 4-O-Glucuronide, periplasmatic
   proton [periplasm] + Tempol 4-O-Glucuronide [periplasm] -> proton [cytosol] + Tempol 4-O-Glucuronide [cytosol]

1116. beta-glucuronidase reaction product export Tempol 4-O-Glucoside, periplasmatic
   Tempol 4-O-Glucoside [cytosol] -> Tempol 4-O-Glucoside [periplasm]

1117. Tempol 4-O-Glucoside diffusion extracellular to periplasm
   Tempol 4-O-Glucoside [extracellular space] <-> Tempol 4-O-Glucoside [periplasm]

1118. Trehalose diffusion extracellular to periplasm
   Trehalose [extracellular space] <-> Trehalose [periplasm]

1119. trehalose transport via PEP:Pyr PTS, periplasmatic, EC 2.7.1.69
   Phosphoenolpyruvate [cytosol] + Trehalose [periplasm] -> Pyruvate [cytosol] + alpha,alpha-Trehalose 6-phosphate [cytosol]

1120. L-tryptophan diffusion extracellular to periplasm
   L-tryptophan [extracellular space] <-> L-tryptophan [periplasm]

1121. L-tryptophan reversible transport via proton symport, periplasmatic
   proton [periplasm] + L-tryptophan [periplasm] <-> proton [cytosol] + L-tryptophan [cytosol]

1122. thiomethyl-sulphoxide-acetaminophen-glucuronide diffusion extracellular to periplasm
   thiomethyl-sulphoxide-acetaminophen-glucuronide [extracellular space] <-> thiomethyl-sulphoxide-acetaminophen-glucuronide [periplasm]

1123. Glucuronate transport in via proton symport thiomethyl-sulphoxide-acetaminophen-glucuronide, periplasmatic
   proton [periplasm] + thiomethyl-sulphoxide-acetaminophen-glucuronide [periplasm] -> proton [cytosol] + thiomethyl-sulphoxide-acetaminophen-glucuronide [cytosol]

1124. thiosulfate(2-) diffusion extracellular to periplasm
   thiosulfate(2-) [extracellular space] <-> thiosulfate(2-) [periplasm]

1125. thiosulfate transport via ABC system, periplasmatic, EC 3.6.3.25
   ATP [cytosol] + Water [cytosol] + thiosulfate(2-) [periplasm] -> ADP [cytosol] + proton [cytosol] + hydrogenphosphate [cytosol] + thiosulfate(2-) [cytosol]

1126. tetradecanoate (n-C14:0) diffusion extracellular to periplasm
   tetradecanoate (n-C14:0) [extracellular space] <-> tetradecanoate (n-C14:0) [periplasm]

1127. Tetradecanoate transport via proton symport, periplasmatic
   proton [periplasm] + tetradecanoate (n-C14:0) [periplasm] -> proton [cytosol] + tetradecanoate (n-C14:0) [cytosol]

1128. L-tyrosine diffusion extracellular to periplasm
   L-tyrosine [extracellular space] <-> L-tyrosine [periplasm]

1129. L-tyrosine reversible transport via proton symport, periplasmatic
   proton [periplasm] + L-tyrosine [periplasm] <-> proton [cytosol] + L-tyrosine [cytosol]

1130. uracil diffusion extracellular to periplasm
   uracil [extracellular space] <-> uracil [periplasm]

1131. uracil transport in via proton symport, periplasmatic
   proton [periplasm] + uracil [periplasm] -> proton [cytosol] + uracil [cytosol]

1132. Uridine diffusion extracellular to periplasm
   Uridine [extracellular space] <-> Uridine [periplasm]

1133. Uridine Transport in via Proton Symport Reversible, periplasmatic
   proton [periplasm] + Uridine [periplasm] <-> proton [cytosol] + Uridine [cytosol]

1134. Uridine Transport in via Sodium Symport, periplasmatic
   Sodium [periplasm] + Uridine [periplasm] -> Sodium [cytosol] + Uridine [cytosol]

1135. L-valine diffusion extracellular to periplasm
   L-valine [extracellular space] <-> L-valine [periplasm]

1136. L-valine transport via ABC system, periplasmatic
   ATP [cytosol] + Water [cytosol] + L-valine [periplasm] -> ADP [cytosol] + proton [cytosol] + hydrogenphosphate [cytosol] + L-valine [cytosol]

1137. L-valine reversible transport via proton symport, periplasmatic
   proton [periplasm] + L-valine [periplasm] <-> proton [cytosol] + L-valine [cytosol]

1138. Xanthine diffusion extracellular to periplasm
   Xanthine [extracellular space] <-> Xanthine [periplasm]

1139. xanthine transport in via proton symport, periplasmatic
   proton [periplasm] + Xanthine [periplasm] -> proton [cytosol] + Xanthine [cytosol]

1140. xanthosine diffusion extracellular to periplasm
   xanthosine [extracellular space] <-> xanthosine [periplasm]

1141. Xanthosine transport via proton symport (periplasm), periplasmatic
   proton [periplasm] + xanthosine [periplasm] <-> proton [cytosol] + xanthosine [cytosol]

1142. aldehydo-D-xylose diffusion extracellular to periplasm
   aldehydo-D-xylose [extracellular space] <-> aldehydo-D-xylose [periplasm]

1143. D-xylose transport via ABC system, periplasmatic
   ATP [cytosol] + Water [cytosol] + aldehydo-D-xylose [periplasm] -> ADP [cytosol] + proton [cytosol] + hydrogenphosphate [cytosol] + aldehydo-D-xylose [cytosol]

1144. D-Xylose Reversible Transport, periplasmatic
   aldehydo-D-xylose [periplasm] <-> aldehydo-D-xylose [cytosol]

1145. Zinc diffusion extracellular to periplasm
   Zinc [extracellular space] <-> Zinc [periplasm]

1146. zinc transport via ABC system, periplasmatic, EC 3.6.3.5
   ATP [cytosol] + Water [cytosol] + Zinc [periplasm] -> ADP [cytosol] + proton [cytosol] + hydrogenphosphate [cytosol] + Zinc [cytosol]

Subsystem: Transport, periplasmatic